Nitrogen metabolism in Pseudomonas putida KT2440
Subsystem of m9-EX_ttdca_e:3.19-myristic_acidContext_Model (extrevaro/e-merlin), a genome-scale metabolic model of Pseudomonas putida KT2440. It holds 8 reactions and 7 genes.
The model file names no subsystems; reactions are grouped by the subsystem or pathway that their identifiers have in BiGG, VMH, KEGG or MetaCyc, so a group may be only a fragment of its pathway.

1. Allantoinase (ALLTN), EC 3.5.2.5
   Allantoin + H2O → Allantoate + H+  (cytosol)
   Genes: PP_4286

2. Carbamate kinase (CBMKr), EC 2.7.2.2
   ATP C10H12N5O13P3 + CO2 + Ammonium ⇌ ADP C10H12N5O10P2 + Carbamoyl phosphate + 2 H+  (cytosol)
   Genes: PP_0999

3. Carboxylic acid dissociation (H2CO3D)
   CO2 + H2O ⇌ Carbonic acid  (cytosol)
   Genes: PP_0100

4. Nitric oxide dioxygenase (NODOx), EC 1.14.12.17
   2 Nitric oxide + 2 O2 + NADH → H+ + 2 Nitrate + NAD+  (cytosol)
   Genes: PP_0808

5. Nitric oxide dioxygenase (NODOy), EC 1.14.12.17
   2 Nitric oxide + 2 O2 + NADPH → H+ + 2 Nitrate + NADP+  (cytosol)
   Genes: PP_0808

6. Ureidoglycolate hydrolase (UGLYCH), EC 3.5.1.116, 3.5.3.19
   2 H+ + H2O + (-)-Ureidoglycolate → CO2 + Glyoxylate + 2 Ammonium  (cytosol)
   Genes: PP_4288

7. Agmatine deaminase (AGMDA), EC 3.5.3.12
   Agmatine + H2O → N-Carbamoylputrescine + H+ + Ammonium  (cytosol)
   Genes: PP_0266

8. N-carbamoylputrescine amidohydrolase (CBPAH)
   N-Carbamoylputrescine + 2 H+ + 2 H2O → Bicarbonate + Ammonium + Putrescine  (cytosol)
   Genes: PP_5340

Genes: PP_4286, PP_0999, PP_5340, PP_0100, PP_0808, PP_4288, PP_0266